ecYeast9-integrated (HanhanXioyoge/ECOMAP): Reactions with no subsystem (part 9 of 25)
Organism: Saccharomyces cerevisiae S288C
4923 reactions and 883 genes.

- H2O + phosphatidylethanolamine (1-16:1, 2-18:1) → H+ + oleate + 1-acylglycerophosphoethanolamine (16:1) in the cell envelope. PE phospholipase B (1-16:1, 2-18:1), cell envelope (EC 3.1.1.5), encoded by PLB1 [YMR008C].
- H2O + phosphatidylethanolamine (1-18:0, 2-18:1) → H+ + oleate + 1-acylglycerophosphoethanolamine (18:0) in the cell envelope. PE phospholipase B (1-18:0, 2-18:1), cell envelope (EC 3.1.1.5), encoded by PLB2 [YMR006C].
- H2O + phosphatidylethanolamine (1-18:0, 2-18:1) → H+ + oleate + 1-acylglycerophosphoethanolamine (18:0) in the cell envelope. PE phospholipase B (1-18:0, 2-18:1), cell envelope (EC 3.1.1.5), encoded by PLB1 [YMR008C].
- H2O + phosphatidylethanolamine (1-18:1, 2-18:1) → H+ + oleate + 1-acylglycerophosphoethanolamine (18:1) in the cell envelope. PE phospholipase B (1-18:1, 2-18:1), cell envelope (EC 3.1.1.5), encoded by PLB2 [YMR006C].
- H2O + phosphatidylethanolamine (1-18:1, 2-18:1) → H+ + oleate + 1-acylglycerophosphoethanolamine (18:1) in the cell envelope. PE phospholipase B (1-18:1, 2-18:1), cell envelope (EC 3.1.1.5), encoded by PLB1 [YMR008C].
- H2O + phosphatidyl-L-serine (1-16:0, 2-16:1) → H+ + palmitoleate + 1-acylglycerophosphoserine (16:0) in the cell envelope. PS phospholipase B (1-16:0, 2-16:1), cell envelope (EC 3.1.1.5), encoded by PLB2 [YMR006C].
- H2O + 1-acylglycerophosphoserine (16:0) → H+ + palmitate + sn-glycero-3-phosphoserine in the cell envelope. LPS phospholipase B (16:0), cell envelope (EC 3.1.1.5), encoded by PLB2 [YMR006C].
- H2O + 1-acylglycerophosphoserine (16:0) → H+ + palmitate + sn-glycero-3-phosphoserine in the cell envelope. LPS phospholipase B (16:0), cell envelope (EC 3.1.1.5), encoded by PLB3 [YOL011W].
- H2O + phosphatidyl-L-serine (1-16:0, 2-16:1) → H+ + palmitoleate + 1-acylglycerophosphoserine (16:0) in the cell envelope. PS phospholipase B (1-16:0, 2-16:1), cell envelope (EC 3.1.1.5), encoded by PLB3 [YOL011W].
- H2O + phosphatidyl-L-serine (1-16:1, 2-16:1) → H+ + palmitoleate + 1-acylglycerophosphoserine (16:1) in the cell envelope. PS phospholipase B (1-16:1, 2-16:1), cell envelope (EC 3.1.1.5), encoded by PLB2 [YMR006C].
- H2O + 1-acylglycerophosphoserine (16:1) → H+ + palmitoleate + sn-glycero-3-phosphoserine in the cell envelope. LPS phospholipase B (16:1), cell envelope (EC 3.1.1.5), encoded by PLB2 [YMR006C].
- H2O + 1-acylglycerophosphoserine (16:1) → H+ + palmitoleate + sn-glycero-3-phosphoserine in the cell envelope. LPS phospholipase B (16:1), cell envelope (EC 3.1.1.5), encoded by PLB3 [YOL011W].
- H2O + phosphatidyl-L-serine (1-16:1, 2-16:1) → H+ + palmitoleate + 1-acylglycerophosphoserine (16:1) in the cell envelope. PS phospholipase B (1-16:1, 2-16:1), cell envelope (EC 3.1.1.5), encoded by PLB3 [YOL011W].
- H2O + phosphatidyl-L-serine (1-18:0, 2-16:1) → H+ + palmitoleate + 1-acylglycerophosphoserine (18:0) in the cell envelope. PS phospholipase B (1-18:0, 2-16:1), cell envelope (EC 3.1.1.5), encoded by PLB2 [YMR006C].
- H2O + 1-acylglycerophosphoserine (18:0) → H+ + stearate + sn-glycero-3-phosphoserine in the cell envelope. LPS phospholipase B (18:0), cell envelope (EC 3.1.1.5), encoded by PLB2 [YMR006C].
- H2O + 1-acylglycerophosphoserine (18:0) → H+ + stearate + sn-glycero-3-phosphoserine in the cell envelope. LPS phospholipase B (18:0), cell envelope (EC 3.1.1.5), encoded by PLB3 [YOL011W].
- H2O + phosphatidyl-L-serine (1-18:0, 2-16:1) → H+ + palmitoleate + 1-acylglycerophosphoserine (18:0) in the cell envelope. PS phospholipase B (1-18:0, 2-16:1), cell envelope (EC 3.1.1.5), encoded by PLB3 [YOL011W].
- H2O + phosphatidyl-L-serine (1-18:1, 2-16:1) → H+ + palmitoleate + 1-acylglycerophosphoserine (18:1) in the cell envelope. PS phospholipase B (1-18:1, 2-16:1), cell envelope (EC 3.1.1.5), encoded by PLB2 [YMR006C].
- H2O + 1-acylglycerophosphoserine (18:1) → H+ + oleate + sn-glycero-3-phosphoserine in the cell envelope. LPS phospholipase B (18:1), cell envelope (EC 3.1.1.5), encoded by PLB2 [YMR006C].
- H2O + 1-acylglycerophosphoserine (18:1) → H+ + oleate + sn-glycero-3-phosphoserine in the cell envelope. LPS phospholipase B (18:1), cell envelope (EC 3.1.1.5), encoded by PLB3 [YOL011W].
- H2O + phosphatidyl-L-serine (1-18:1, 2-16:1) → H+ + palmitoleate + 1-acylglycerophosphoserine (18:1) in the cell envelope. PS phospholipase B (1-18:1, 2-16:1), cell envelope (EC 3.1.1.5), encoded by PLB3 [YOL011W].
- H2O + phosphatidyl-L-serine (1-16:0, 2-18:1) → H+ + oleate + 1-acylglycerophosphoserine (16:0) in the cell envelope. PS phospholipase B (1-16:0, 2-18:1), cell envelope (EC 3.1.1.5), encoded by PLB2 [YMR006C].
- H2O + phosphatidyl-L-serine (1-16:0, 2-18:1) → H+ + oleate + 1-acylglycerophosphoserine (16:0) in the cell envelope. PS phospholipase B (1-16:0, 2-18:1), cell envelope (EC 3.1.1.5), encoded by PLB3 [YOL011W].
- H2O + phosphatidyl-L-serine (1-16:1, 2-18:1) → H+ + oleate + 1-acylglycerophosphoserine (16:1) in the cell envelope. PS phospholipase B (1-16:1, 2-18:1), cell envelope (EC 3.1.1.5), encoded by PLB2 [YMR006C].
- H2O + phosphatidyl-L-serine (1-16:1, 2-18:1) → H+ + oleate + 1-acylglycerophosphoserine (16:1) in the cell envelope. PS phospholipase B (1-16:1, 2-18:1), cell envelope (EC 3.1.1.5), encoded by PLB3 [YOL011W].
- H2O + phosphatidyl-L-serine (1-18:0, 2-18:1) → H+ + oleate + 1-acylglycerophosphoserine (18:0) in the cell envelope. PS phospholipase B (1-18:0, 2-18:1), cell envelope (EC 3.1.1.5), encoded by PLB2 [YMR006C].
- H2O + phosphatidyl-L-serine (1-18:0, 2-18:1) → H+ + oleate + 1-acylglycerophosphoserine (18:0) in the cell envelope. PS phospholipase B (1-18:0, 2-18:1), cell envelope (EC 3.1.1.5), encoded by PLB3 [YOL011W].
- H2O + phosphatidyl-L-serine (1-18:1, 2-18:1) → H+ + oleate + 1-acylglycerophosphoserine (18:1) in the cell envelope. PS phospholipase B (1-18:1, 2-18:1), cell envelope (EC 3.1.1.5), encoded by PLB2 [YMR006C].
- H2O + phosphatidyl-L-serine (1-18:1, 2-18:1) → H+ + oleate + 1-acylglycerophosphoserine (18:1) in the cell envelope. PS phospholipase B (1-18:1, 2-18:1), cell envelope (EC 3.1.1.5), encoded by PLB3 [YOL011W].
- H2O + 1-phosphatidyl-1D-myo-inositol 4,5-bisphosphate (1-16:0, 2-16:1) → 6 H+ + diglyceride (1-16:0, 2-16:1) + 1D-myo-inositol 1,4,5-trisphosphate in the cytoplasm. PI 4,5-P2 phospholipase C (1-16:0, 2-16:1), cytoplasm (EC 3.1.4.11), encoded by PLC1 [YPL268W].
- H2O + 1-phosphatidyl-1D-myo-inositol 4,5-bisphosphate (1-16:1, 2-16:1) → 6 H+ + 1D-myo-inositol 1,4,5-trisphosphate + diglyceride (1-16:1, 2-16:1) in the cytoplasm. PI 4,5-P2 phospholipase C (1-16:1, 2-16:1), cytoplasm (EC 3.1.4.11), encoded by PLC1 [YPL268W].
- H2O + 1-phosphatidyl-1D-myo-inositol 4,5-bisphosphate (1-18:0, 2-16:1) → 6 H+ + 1D-myo-inositol 1,4,5-trisphosphate + diglyceride (1-18:0, 2-16:1) in the cytoplasm. PI 4,5-P2 phospholipase C (1-18:0, 2-16:1), cytoplasm (EC 3.1.4.11), encoded by PLC1 [YPL268W].
- H2O + 1-phosphatidyl-1D-myo-inositol 4,5-bisphosphate (1-18:1, 2-16:1) → 6 H+ + 1D-myo-inositol 1,4,5-trisphosphate + diglyceride (1-18:1, 2-16:1) in the cytoplasm. PI 4,5-P2 phospholipase C (1-18:1, 2-16:1), cytoplasm (EC 3.1.4.11), encoded by PLC1 [YPL268W].
- H2O + 1-phosphatidyl-1D-myo-inositol 4,5-bisphosphate (1-16:0, 2-18:1) → 6 H+ + 1D-myo-inositol 1,4,5-trisphosphate + diglyceride (1-16:0, 2-18:1) in the cytoplasm. PI 4,5-P2 phospholipase C (1-16:0, 2-18:1), cytoplasm (EC 3.1.4.11), encoded by PLC1 [YPL268W].
- H2O + 1-phosphatidyl-1D-myo-inositol 4,5-bisphosphate (1-16:1, 2-18:1) → 6 H+ + 1D-myo-inositol 1,4,5-trisphosphate + diglyceride (1-16:1, 2-18:1) in the cytoplasm. PI 4,5-P2 phospholipase C (1-16:1, 2-18:1), cytoplasm (EC 3.1.4.11), encoded by PLC1 [YPL268W].
- H2O + 1-phosphatidyl-1D-myo-inositol 4,5-bisphosphate (1-18:0, 2-18:1) → 6 H+ + 1D-myo-inositol 1,4,5-trisphosphate + diglyceride (1-18:0, 2-18:1) in the cytoplasm. PI 4,5-P2 phospholipase C (1-18:0, 2-18:1), cytoplasm (EC 3.1.4.11), encoded by PLC1 [YPL268W].
- H2O + 1-phosphatidyl-1D-myo-inositol 4,5-bisphosphate (1-18:1, 2-18:1) → 6 H+ + 1D-myo-inositol 1,4,5-trisphosphate + diglyceride (1-18:1, 2-18:1) in the cytoplasm. PI 4,5-P2 phospholipase C (1-18:1, 2-18:1), cytoplasm (EC 3.1.4.11), encoded by PLC1 [YPL268W].
- H+ + phosphatidylcholine (1-16:0, 2-16:1) + H2O → choline + phosphatidate (1-16:0, 2-16:1) in the cell envelope. PC phospholipase D (1-16:0, 2-16:1), cell envelope (EC 3.1.4.4), encoded by SPO14 [YKR031C].
- H+ + H2O + phosphatidylcholine (1-16:1, 2-16:1) → choline + phosphatidate (1-16:1, 2-16:1) in the cell envelope. PC phospholipase D (1-16:1, 2-16:1), cell envelope (EC 3.1.4.4), encoded by SPO14 [YKR031C].
- H+ + H2O + phosphatidylcholine (1-18:0, 2-16:1) → choline + phosphatidate (1-18:0, 2-16:1) in the cell envelope. PC phospholipase D (1-18:0, 2-16:1), cell envelope (EC 3.1.4.4), encoded by SPO14 [YKR031C].
- H+ + H2O + phosphatidylcholine (1-18:1, 2-16:1) → choline + phosphatidate (1-18:1, 2-16:1) in the cell envelope. PC phospholipase D (1-18:1, 2-16:1), cell envelope (EC 3.1.4.4), encoded by SPO14 [YKR031C].
- H+ + H2O + phosphatidylcholine (1-16:0, 2-18:1) → choline + phosphatidate (1-16:0, 2-18:1) in the cell envelope. PC phospholipase D (1-16:0, 2-18:1), cell envelope (EC 3.1.4.4), encoded by SPO14 [YKR031C].
- H+ + H2O + phosphatidylcholine (1-16:1, 2-18:1) → choline + phosphatidate (1-16:1, 2-18:1) in the cell envelope. PC phospholipase D (1-16:1, 2-18:1), cell envelope (EC 3.1.4.4), encoded by SPO14 [YKR031C].
- H+ + H2O + phosphatidylcholine (1-18:0, 2-18:1) → choline + phosphatidate (1-18:0, 2-18:1) in the cell envelope. PC phospholipase D (1-18:0, 2-18:1), cell envelope (EC 3.1.4.4), encoded by SPO14 [YKR031C].
- H+ + H2O + phosphatidylcholine (1-18:1, 2-18:1) → choline + phosphatidate (1-18:1, 2-18:1) in the cell envelope. PC phospholipase D (1-18:1, 2-18:1), cell envelope (EC 3.1.4.4), encoded by SPO14 [YKR031C].
- H2O + 1-phosphatidyl-1D-myo-inositol 3-phosphate (1-16:0, 2-16:1) → 2 H+ + phosphate + 1-phosphatidyl-1D-myo-inositol (1-16:0, 2-16:1) in the endoplasmic reticulum membrane. PI 3-P phosphatase (1-16:0, 2-16:1), ER membrane (EC 3.1.3.-), encoded by SAC1 [YKL212W].
- H2O + 1-phosphatidyl-1D-myo-inositol 3-phosphate (1-16:1, 2-16:1) → 2 H+ + phosphate + 1-phosphatidyl-1D-myo-inositol (1-16:1, 2-16:1) in the endoplasmic reticulum membrane. PI 3-P phosphatase (1-16:1, 2-16:1), ER membrane (EC 3.1.3.-), encoded by SAC1 [YKL212W].
- H2O + 1-phosphatidyl-1D-myo-inositol 3-phosphate (1-18:0, 2-16:1) → 2 H+ + phosphate + 1-phosphatidyl-1D-myo-inositol (1-18:0, 2-16:1) in the endoplasmic reticulum membrane. PI 3-P phosphatase (1-18:0, 2-16:1), ER membrane (EC 3.1.3.-), encoded by SAC1 [YKL212W].
- CoA + 1-phosphatidyl-1D-myo-inositol (1-18:0, 2-16:1) → stearoyl-CoA + sn-2-acyl-1-lysophosphatidylinositol (16:1) in the endoplasmic reticulum membrane. lysoPI acyltransferase (1-18:0, 2-16:1), ER membrane (reversible) (EC 2.3.-.-), encoded by CST26 [YBR042C].
- malonyl-CoA + H+ + stearoyl-CoA → CO2 + CoA + 3-oxoicosanoyl-CoA in the endoplasmic reticulum membrane. elongase II or III (3-oxoicosanoyl-CoA) (EC 2.3.1.199), encoded by ELO2 [YCR034W].
- H+ + 3-oxoicosanoyl-CoA + NADPH → NADP(+) + 3-hydroxyicosanoyl-CoA in the endoplasmic reticulum membrane. B-ketoacyl-CoA reductase (3-hydroxyicosanoyl-CoA) (EC 1.1.1.330), encoded by IFA38 [YBR159W].
- 3-hydroxyicosanoyl-CoA → H2O + trans-icos-2-enoyl-CoA in the endoplasmic reticulum membrane. B-hydroxyacyl-CoA dehydratase (trans-icos-2-enoyl-CoA) (EC 4.2.1.134), encoded by PHS1 [YJL097W].
- H2O + trans-icos-2-enoyl-CoA → 3-hydroxyicosanoyl-CoA in the endoplasmic reticulum membrane. B-hydroxyacyl-CoA dehydratase (trans-icos-2-enoyl-CoA) (reversible) (EC 4.2.1.134), encoded by PHS1 [YJL097W].
- H+ + NADPH + trans-icos-2-enoyl-CoA → icosanoyl-CoA + NADP(+) in the endoplasmic reticulum membrane. trans-2-enoyl-CoA reductase (n-C20:0CoA) (EC 1.3.1.93), encoded by TSC13 [YDL015C].
- malonyl-CoA + H+ + icosanoyl-CoA → CO2 + CoA + 3-oxodocosanoyl-CoA in the endoplasmic reticulum membrane. elongase II or III (3-oxodocosanoyl-CoA) (EC 2.3.1.199), encoded by ELO2 [YCR034W].
- H+ + 3-oxodocosanoyl-CoA + NADPH → NADP(+) + 3-hydroxydocosanoyl-CoA in the endoplasmic reticulum membrane. B-ketoacyl-CoA reductase (3-hydroxydocosanoyl-CoA) (EC 1.1.1.330), encoded by IFA38 [YBR159W].
- 3-hydroxydocosanoyl-CoA → H2O + trans-docos-2-enoyl-CoA in the endoplasmic reticulum membrane. B-hydroxyacyl-CoA dehydratase (trans-docos-2-enoyl-CoA) (EC 4.2.1.134), encoded by PHS1 [YJL097W].
- H2O + trans-docos-2-enoyl-CoA → 3-hydroxydocosanoyl-CoA in the endoplasmic reticulum membrane. B-hydroxyacyl-CoA dehydratase (trans-docos-2-enoyl-CoA) (reversible) (EC 4.2.1.134), encoded by PHS1 [YJL097W].
- H+ + NADPH + trans-docos-2-enoyl-CoA → docosanoyl-CoA + NADP(+) in the endoplasmic reticulum membrane. trans-2-enoyl-CoA reductase (n-C22:0CoA) (EC 1.3.1.93), encoded by TSC13 [YDL015C].
- malonyl-CoA + H+ + docosanoyl-CoA → CO2 + CoA + 3-oxotetracosanoyl-CoA in the endoplasmic reticulum membrane. elongase II or III (3-oxotetracosanoyl-CoA) (EC 2.3.1.199), encoded by ELO2 [YCR034W].
- H+ + 3-oxotetracosanoyl-CoA + NADPH → NADP(+) + 3-hydroxytetracosanoyl-CoA in the endoplasmic reticulum membrane. B-ketoacyl-CoA reductase (3-hydroxytetracosanoyl-CoA) (EC 1.1.1.330), encoded by IFA38 [YBR159W].
- 3-hydroxytetracosanoyl-CoA → H2O + trans-tetracos-2-enoyl-CoA in the endoplasmic reticulum membrane. B-hydroxyacyl-CoA dehydratase (trans-tetracos-2-enoyl-CoA) (EC 4.2.1.134), encoded by PHS1 [YJL097W].
- H+ + NADPH + trans-tetracos-2-enoyl-CoA → tetracosanoyl-CoA + NADP(+) in the endoplasmic reticulum membrane. trans-2-enoyl-CoA reductase (n-C24:0CoA) (EC 1.3.1.93), encoded by TSC13 [YDL015C].
- malonyl-CoA + H+ + tetracosanoyl-CoA → CO2 + CoA + 3-oxohexacosanoyl-CoA in the endoplasmic reticulum membrane. elongase III (3-oxohexacosanoyl-CoA) (EC 2.3.1.199), encoded by ELO3 [YLR372W].
- H+ + 3-oxohexacosanoyl-CoA + NADPH → NADP(+) + (S)-3-hydroxyhexacosanoyl-CoA in the endoplasmic reticulum membrane. B-ketoacyl-CoA reductase ((S)-3-hydroxyhexacosanoyl-CoA) (EC 1.1.1.330), encoded by IFA38 [YBR159W].
- (S)-3-hydroxyhexacosanoyl-CoA → H2O + trans-hexacos-2-enoyl-CoA in the endoplasmic reticulum membrane. B-hydroxyacyl-CoA dehydratase (trans-hexacos-2-enoyl-CoA) (EC 4.2.1.134), encoded by PHS1 [YJL097W].
- H2O + trans-hexacos-2-enoyl-CoA → (S)-3-hydroxyhexacosanoyl-CoA in the endoplasmic reticulum membrane. B-hydroxyacyl-CoA dehydratase (trans-hexacos-2-enoyl-CoA) (reversible) (EC 4.2.1.134), encoded by PHS1 [YJL097W].
- H+ + NADPH + trans-hexacos-2-enoyl-CoA → NADP(+) + hexacosanoyl-CoA in the endoplasmic reticulum membrane. trans-2-enoyl-CoA reductase (n-C26:0CoA) (EC 1.3.1.93), encoded by TSC13 [YDL015C].
- hexacosanoyl-CoA + AMP + diphosphate → CoA + ATP + cerotic acid in the endoplasmic reticulum membrane. fatty-acid--CoA ligase (cerotic acid), ER membrane (reversible), encoded by FAT1 [YBR041W].
- CoA + ATP + cerotic acid → hexacosanoyl-CoA + AMP + diphosphate in the endoplasmic reticulum membrane. fatty-acid--CoA ligase (cerotic acid), ER membrane, encoded by FAT1 [YBR041W].
- tetracosanoyl-CoA + AMP + diphosphate → CoA + ATP + lignoceric acid in the endoplasmic reticulum membrane. fatty-acid--CoA ligase (lignoceric acid), ER membrane (reversible), encoded by FAT1 [YBR041W].
- CoA + ATP + lignoceric acid → tetracosanoyl-CoA + AMP + diphosphate in the endoplasmic reticulum membrane. fatty-acid--CoA ligase (lignoceric acid), ER membrane, encoded by FAT1 [YBR041W].
- malonyl-CoA + H+ + docosanoyl-CoA → CO2 + CoA + 3-oxotetracosanoyl-CoA in the endoplasmic reticulum membrane. elongase II or III (3-oxotetracosanoyl-CoA) (EC 2.3.1.199), encoded by ELO3 [YLR372W].
- docosanoyl-CoA + AMP + diphosphate → CoA + ATP + behenate in the endoplasmic reticulum membrane. fatty-acid--CoA ligase (behenate), ER membrane (reversible), encoded by FAT1 [YBR041W].
- CoA + ATP + behenate → docosanoyl-CoA + AMP + diphosphate in the endoplasmic reticulum membrane. fatty-acid--CoA ligase (behenate), ER membrane, encoded by FAT1 [YBR041W].
- malonyl-CoA + H+ + icosanoyl-CoA → CO2 + CoA + 3-oxodocosanoyl-CoA in the endoplasmic reticulum membrane. elongase II or III (3-oxodocosanoyl-CoA) (EC 2.3.1.199), encoded by ELO3 [YLR372W].
- malonyl-CoA + H+ + stearoyl-CoA → CO2 + CoA + 3-oxoicosanoyl-CoA in the endoplasmic reticulum membrane. elongase II or III (3-oxoicosanoyl-CoA) (EC 2.3.1.199), encoded by ELO3 [YLR372W].
- H+ + stearoyl-CoA + oxygen + NADH → 2 H2O + NAD + oleoyl-CoA in the endoplasmic reticulum membrane. stearoyl-CoA desaturase (n-C18:0CoA -> n-C18:1CoA), ER membrane (EC 1.14.19.1), encoded by OLE1 [YGL055W].
- oleoyl-CoA + episterol → CoA + episteryl oleate in the endoplasmic reticulum membrane. acyl-CoA:sterol acyltransferase (oleoyl-CoA:episterol), ER membrane (EC 2.3.1.26), encoded by ARE1 [YCR048W].
- CoA + episteryl oleate → oleoyl-CoA + episterol in the endoplasmic reticulum membrane. acyl-CoA:sterol acyltransferase (oleoyl-CoA:episterol), ER membrane (reversible) (EC 2.3.1.26), encoded by ARE1 [YCR048W].
- oleoyl-CoA + ergosterol → CoA + ergosteryl oleate in the endoplasmic reticulum membrane. acyl-CoA:sterol acyltransferase (oleoyl-CoA:ergosterol), ER membrane (EC 2.3.1.26), encoded by ARE1 [YCR048W].
- oleoyl-CoA + ergosterol → CoA + ergosteryl oleate in the endoplasmic reticulum membrane. acyl-CoA:sterol acyltransferase (oleoyl-CoA:ergosterol), ER membrane (EC 2.3.1.26), encoded by ARE2 [YNR019W].
- oleoyl-CoA + fecosterol → CoA + fecosteryl oleate in the endoplasmic reticulum membrane. acyl-CoA:sterol acyltransferase (oleoyl-CoA:fecosterol), ER membrane (EC 2.3.1.26), encoded by ARE1 [YCR048W].
- CoA + fecosteryl oleate → oleoyl-CoA + fecosterol in the endoplasmic reticulum membrane. acyl-CoA:sterol acyltransferase (oleoyl-CoA:fecosterol), ER membrane (reversible) (EC 2.3.1.26), encoded by ARE1 [YCR048W].
- oleoyl-CoA + lanosterol → CoA + lanosteryl oleate in the endoplasmic reticulum membrane. acyl-CoA:sterol acyltransferase (oleoyl-CoA:lanosterol), ER membrane (EC 2.3.1.26), encoded by ARE1 [YCR048W].
- oleoyl-CoA + zymosterol → CoA + zymosteryl oleate in the endoplasmic reticulum membrane. acyl-CoA:sterol acyltransferase (oleoyl-CoA:zymosterol), ER membrane (EC 2.3.1.26), encoded by ARE1 [YCR048W].
- CoA + zymosteryl oleate → oleoyl-CoA + zymosterol in the endoplasmic reticulum membrane. acyl-CoA:sterol acyltransferase (oleoyl-CoA:zymosterol), ER membrane (reversible) (EC 2.3.1.26), encoded by ARE1 [YCR048W].
- oleoyl-CoA + AMP + diphosphate → CoA + ATP + oleate in the endoplasmic reticulum membrane. fatty-acid--CoA ligase (octadecenoate), ER membrane (reversible) (EC 6.2.1.3), encoded by FAA4 [YMR246W].
- CoA + ATP + oleate → oleoyl-CoA + AMP + diphosphate in the endoplasmic reticulum membrane. fatty-acid--CoA ligase (octadecenoate), ER membrane (EC 6.2.1.3), encoded by FAA4 [YMR246W].
- oleoyl-CoA + AMP + diphosphate → CoA + ATP + oleate in the endoplasmic reticulum membrane. fatty-acid--CoA ligase (octadecenoate), ER membrane (reversible) (EC 6.2.1.3), encoded by FAA1 [YOR317W].
- CoA + ATP + oleate → oleoyl-CoA + AMP + diphosphate in the endoplasmic reticulum membrane. fatty-acid--CoA ligase (octadecenoate), ER membrane (EC 6.2.1.3), encoded by FAA1 [YOR317W].
- 2 H+ + oleoyl-CoA + glycerol 3-phosphate → CoA + 1-acyl-sn-glycerol 3-phosphate (18:1) in the endoplasmic reticulum membrane. glycerol-3-phosphate acyltransferase (18:1), ER membrane (EC 2.3.1.15, 2.3.1.42), encoded by GPT2 [YKR067W].
- palmitoleoyl-CoA(4-) + 1-acyl-sn-glycerol 3-phosphate (18:1) → CoA + phosphatidate (1-18:1, 2-16:1) in the endoplasmic reticulum membrane. 1-acyl-sn-glycerol-3-phosphate acyltransferase (1-18:1, 2-16:1), ER membrane (EC 2.3.1.23, 2.3.1.51), encoded by ALE1 [YOR175C].
- H2O + phosphatidate (1-18:1, 2-16:1) → 2 H+ + phosphate + diglyceride (1-18:1, 2-16:1) in the endoplasmic reticulum membrane. PA phosphatase (1-18:1, 2-16:1), ER membrane (EC 3.1.3.4), encoded by PAH1 [YMR165C].
- palmitoyl-CoA + diglyceride (1-18:1, 2-16:1) → CoA + triglyceride (1-18:1, 2-16:1, 3-16:0) in the endoplasmic reticulum membrane. diacylglycerol acyltransferase (1-18:1, 2-16:1, 3-16:0), ER membrane (EC 2.3.1.20, 2.3.1.22, 2.3.1.26), encoded by ARE1 [YCR048W].
- palmitoyl-CoA + diglyceride (1-18:1, 2-16:1) → CoA + triglyceride (1-18:1, 2-16:1, 3-16:0) in the endoplasmic reticulum membrane. diacylglycerol acyltransferase (1-18:1, 2-16:1, 3-16:0), ER membrane (EC 2.3.1.20, 2.3.1.22, 2.3.1.26), encoded by ARE2 [YNR019W].
- palmitoyl-CoA + diglyceride (1-18:1, 2-16:1) → CoA + triglyceride (1-18:1, 2-16:1, 3-16:0) in the endoplasmic reticulum membrane. diacylglycerol acyltransferase (1-18:1, 2-16:1, 3-16:0), ER membrane (EC 2.3.1.20, 2.3.1.22, 2.3.1.26), encoded by DGA1 [YOR245C].
- palmitoleoyl-CoA(4-) + diglyceride (1-18:1, 2-16:1) → CoA + triglyceride (1-18:1, 2-16:1, 3-16:1) in the endoplasmic reticulum membrane. diacylglycerol acyltransferase (1-18:1, 2-16:1, 3-16:1), ER membrane (EC 2.3.1.20, 2.3.1.22, 2.3.1.26), encoded by ARE1 [YCR048W].
- triglyceride (1-18:1, 2-16:1, 3-16:1) + 1-acylglycerophosphoethanolamine (16:0) → diglyceride (1-18:1, 2-16:1) + phosphatidylethanolamine (1-16:0, 2-16:1) in the endoplasmic reticulum membrane. PE (1-16:0, 2-16:1) diacylglycerol (1-18:1, 2-16:1) acyltransferase, ER membrane (reversible) (EC 2.3.1.158), encoded by LRO1 [YNR008W].
- palmitoleoyl-CoA(4-) + diglyceride (1-18:1, 2-16:1) → CoA + triglyceride (1-18:1, 2-16:1, 3-16:1) in the endoplasmic reticulum membrane. diacylglycerol acyltransferase (1-18:1, 2-16:1, 3-16:1), ER membrane (EC 2.3.1.20, 2.3.1.22, 2.3.1.26), encoded by ARE2 [YNR019W].
- triglyceride (1-18:1, 2-16:1, 3-16:1) + 1-acylglycerophosphoethanolamine (16:1) → diglyceride (1-18:1, 2-16:1) + phosphatidylethanolamine (1-16:1, 2-16:1) in the endoplasmic reticulum membrane. PE (1-16:1, 2-16:1) diacylglycerol (1-18:1, 2-16:1) acyltransferase, ER membrane (reversible) (EC 2.3.1.158), encoded by LRO1 [YNR008W].
- palmitoleoyl-CoA(4-) + diglyceride (1-18:1, 2-16:1) → CoA + triglyceride (1-18:1, 2-16:1, 3-16:1) in the endoplasmic reticulum membrane. diacylglycerol acyltransferase (1-18:1, 2-16:1, 3-16:1), ER membrane (EC 2.3.1.20, 2.3.1.22, 2.3.1.26), encoded by DGA1 [YOR245C].
- triglyceride (1-18:1, 2-16:1, 3-16:1) + 1-acylglycerophosphoethanolamine (18:0) → diglyceride (1-18:1, 2-16:1) + phosphatidylethanolamine (1-18:0, 2-16:1) in the endoplasmic reticulum membrane. PE (1-18:0, 2-16:1) diacylglycerol (1-18:1, 2-16:1) acyltransferase, ER membrane (reversible) (EC 2.3.1.158), encoded by LRO1 [YNR008W].
- stearoyl-CoA + diglyceride (1-18:1, 2-16:1) → CoA + triglyceride (1-18:1, 2-16:1, 3-18:0) in the endoplasmic reticulum membrane. diacylglycerol acyltransferase (1-18:1, 2-16:1, 3-18:0), ER membrane (EC 2.3.1.20, 2.3.1.22, 2.3.1.26), encoded by ARE1 [YCR048W].
- stearoyl-CoA + diglyceride (1-18:1, 2-16:1) → CoA + triglyceride (1-18:1, 2-16:1, 3-18:0) in the endoplasmic reticulum membrane. diacylglycerol acyltransferase (1-18:1, 2-16:1, 3-18:0), ER membrane (EC 2.3.1.20, 2.3.1.22, 2.3.1.26), encoded by ARE2 [YNR019W].
- stearoyl-CoA + diglyceride (1-18:1, 2-16:1) → CoA + triglyceride (1-18:1, 2-16:1, 3-18:0) in the endoplasmic reticulum membrane. diacylglycerol acyltransferase (1-18:1, 2-16:1, 3-18:0), ER membrane (EC 2.3.1.20, 2.3.1.22, 2.3.1.26), encoded by DGA1 [YOR245C].
- oleoyl-CoA + diglyceride (1-18:1, 2-16:1) → CoA + triglyceride (1-18:1, 2-16:1, 3-18:1) in the endoplasmic reticulum membrane. diacylglycerol acyltransferase (1-18:1, 2-16:1, 3-18:1), ER membrane (EC 2.3.1.20, 2.3.1.22, 2.3.1.26), encoded by ARE1 [YCR048W].
- triglyceride (1-18:1, 2-16:1, 3-18:1) + 1-acylglycerophosphoethanolamine (16:0) → diglyceride (1-18:1, 2-16:1) + phosphatidylethanolamine (1-16:0, 2-18:1) in the endoplasmic reticulum membrane. PE (1-16:0, 2-18:1) diacylglycerol (1-18:1, 2-16:1) acyltransferase, ER membrane (reversible) (EC 2.3.1.158), encoded by LRO1 [YNR008W].
- oleoyl-CoA + diglyceride (1-18:1, 2-16:1) → CoA + triglyceride (1-18:1, 2-16:1, 3-18:1) in the endoplasmic reticulum membrane. diacylglycerol acyltransferase (1-18:1, 2-16:1, 3-18:1), ER membrane (EC 2.3.1.20, 2.3.1.22, 2.3.1.26), encoded by ARE2 [YNR019W].
- triglyceride (1-18:1, 2-16:1, 3-18:1) + 1-acylglycerophosphoethanolamine (16:1) → diglyceride (1-18:1, 2-16:1) + phosphatidylethanolamine (1-16:1, 2-18:1) in the endoplasmic reticulum membrane. PE (1-16:1, 2-18:1) diacylglycerol (1-18:1, 2-16:1) acyltransferase, ER membrane (reversible) (EC 2.3.1.158), encoded by LRO1 [YNR008W].
- oleoyl-CoA + diglyceride (1-18:1, 2-16:1) → CoA + triglyceride (1-18:1, 2-16:1, 3-18:1) in the endoplasmic reticulum membrane. diacylglycerol acyltransferase (1-18:1, 2-16:1, 3-18:1), ER membrane (EC 2.3.1.20, 2.3.1.22, 2.3.1.26), encoded by DGA1 [YOR245C].
- triglyceride (1-18:1, 2-16:1, 3-18:1) + 1-acylglycerophosphoethanolamine (18:0) → diglyceride (1-18:1, 2-16:1) + phosphatidylethanolamine (1-18:0, 2-18:1) in the endoplasmic reticulum membrane. PE (1-18:0, 2-18:1) diacylglycerol (1-18:1, 2-16:1) acyltransferase, ER membrane (reversible) (EC 2.3.1.158), encoded by LRO1 [YNR008W].
- H+ + diglyceride (1-18:1, 2-16:1) + CTP → phosphatidate (1-18:1, 2-16:1) + CDP in the endoplasmic reticulum membrane. DAG kinase (1-18:1, 2-16:1), ER membrane (EC 2.7.1.174), encoded by DGK1 [YOR311C].
- H+ + phosphatidate (1-18:1, 2-16:1) + CTP → diphosphate + CDP-diacylglycerol (1-18:1, 2-16:1) in the endoplasmic reticulum membrane. CDP-diacylglycerol synthase (1-18:1, 2-16:1), ER membrane (EC 2.7.7.41), encoded by CDS1 [YBR029C].
- diphosphate + CDP-diacylglycerol (1-18:1, 2-16:1) → H+ + phosphatidate (1-18:1, 2-16:1) + CTP in the endoplasmic reticulum membrane. CDP-diacylglycerol synthase (1-18:1, 2-16:1), ER membrane (reversible) (EC 2.7.7.41), encoded by CDS1 [YBR029C].
- H+ + phosphatidate (1-16:0, 2-16:1) + CTP → diphosphate + CDP-diacylglycerol (1-16:0, 2-16:1) in the endoplasmic reticulum membrane. CDP-diacylglycerol synthase (1-16:0, 2-16:1), ER membrane (EC 2.7.7.41), encoded by CDS1 [YBR029C].
- diphosphate + CDP-diacylglycerol (1-16:0, 2-16:1) → H+ + phosphatidate (1-16:0, 2-16:1) + CTP in the endoplasmic reticulum membrane. CDP-diacylglycerol synthase (1-16:0, 2-16:1), ER membrane (reversible) (EC 2.7.7.41), encoded by CDS1 [YBR029C].
- H2O + phosphatidate (1-16:0, 2-16:1) → 2 H+ + phosphate + diglyceride (1-16:0, 2-16:1) in the endoplasmic reticulum membrane. PA phosphatase (1-16:0, 2-16:1), ER membrane (EC 3.1.3.4), encoded by PAH1 [YMR165C].
- palmitoyl-CoA + diglyceride (1-16:0, 2-16:1) → CoA + triglyceride (1-16:0, 2-16:1, 3-16:0) in the endoplasmic reticulum membrane. diacylglycerol acyltransferase (1-16:0, 2-16:1, 3-16:0), ER membrane (EC 2.3.1.20, 2.3.1.22, 2.3.1.26), encoded by ARE1 [YCR048W].
- palmitoyl-CoA + diglyceride (1-16:0, 2-16:1) → CoA + triglyceride (1-16:0, 2-16:1, 3-16:0) in the endoplasmic reticulum membrane. diacylglycerol acyltransferase (1-16:0, 2-16:1, 3-16:0), ER membrane (EC 2.3.1.20, 2.3.1.22, 2.3.1.26), encoded by ARE2 [YNR019W].
- palmitoyl-CoA + diglyceride (1-16:0, 2-16:1) → CoA + triglyceride (1-16:0, 2-16:1, 3-16:0) in the endoplasmic reticulum membrane. diacylglycerol acyltransferase (1-16:0, 2-16:1, 3-16:0), ER membrane (EC 2.3.1.20, 2.3.1.22, 2.3.1.26), encoded by DGA1 [YOR245C].
- palmitoleoyl-CoA(4-) + diglyceride (1-16:0, 2-16:1) → CoA + triglyceride (1-16:0, 2-16:1, 3-16:1) in the endoplasmic reticulum membrane. diacylglycerol acyltransferase (1-16:0, 2-16:1, 3-16:1), ER membrane (EC 2.3.1.20, 2.3.1.22, 2.3.1.26), encoded by ARE1 [YCR048W].
- triglyceride (1-16:0, 2-16:1, 3-16:1) + 1-acylglycerophosphoethanolamine (16:0) → diglyceride (1-16:0, 2-16:1) + phosphatidylethanolamine (1-16:0, 2-16:1) in the endoplasmic reticulum membrane. PE (1-16:0, 2-16:1) diacylglycerol (1-16:0, 2-16:1) acyltransferase, ER membrane (reversible) (EC 2.3.1.158), encoded by LRO1 [YNR008W].
- palmitoleoyl-CoA(4-) + diglyceride (1-16:0, 2-16:1) → CoA + triglyceride (1-16:0, 2-16:1, 3-16:1) in the endoplasmic reticulum membrane. diacylglycerol acyltransferase (1-16:0, 2-16:1, 3-16:1), ER membrane (EC 2.3.1.20, 2.3.1.22, 2.3.1.26), encoded by ARE2 [YNR019W].
- triglyceride (1-16:0, 2-16:1, 3-16:1) + 1-acylglycerophosphoethanolamine (16:1) → diglyceride (1-16:0, 2-16:1) + phosphatidylethanolamine (1-16:1, 2-16:1) in the endoplasmic reticulum membrane. PE (1-16:1, 2-16:1) diacylglycerol (1-16:0, 2-16:1) acyltransferase, ER membrane (reversible) (EC 2.3.1.158), encoded by LRO1 [YNR008W].
- palmitoleoyl-CoA(4-) + diglyceride (1-16:0, 2-16:1) → CoA + triglyceride (1-16:0, 2-16:1, 3-16:1) in the endoplasmic reticulum membrane. diacylglycerol acyltransferase (1-16:0, 2-16:1, 3-16:1), ER membrane (EC 2.3.1.20, 2.3.1.22, 2.3.1.26), encoded by DGA1 [YOR245C].
- triglyceride (1-16:0, 2-16:1, 3-16:1) + 1-acylglycerophosphoethanolamine (18:0) → diglyceride (1-16:0, 2-16:1) + phosphatidylethanolamine (1-18:0, 2-16:1) in the endoplasmic reticulum membrane. PE (1-18:0, 2-16:1) diacylglycerol (1-16:0, 2-16:1) acyltransferase, ER membrane (reversible) (EC 2.3.1.158), encoded by LRO1 [YNR008W].
- stearoyl-CoA + diglyceride (1-16:0, 2-16:1) → CoA + triglyceride (1-16:0, 2-16:1, 3-18:0) in the endoplasmic reticulum membrane. diacylglycerol acyltransferase (1-16:0, 2-16:1, 3-18:0), ER membrane (EC 2.3.1.20, 2.3.1.22, 2.3.1.26), encoded by ARE1 [YCR048W].
- stearoyl-CoA + diglyceride (1-16:0, 2-16:1) → CoA + triglyceride (1-16:0, 2-16:1, 3-18:0) in the endoplasmic reticulum membrane. diacylglycerol acyltransferase (1-16:0, 2-16:1, 3-18:0), ER membrane (EC 2.3.1.20, 2.3.1.22, 2.3.1.26), encoded by ARE2 [YNR019W].
- stearoyl-CoA + diglyceride (1-16:0, 2-16:1) → CoA + triglyceride (1-16:0, 2-16:1, 3-18:0) in the endoplasmic reticulum membrane. diacylglycerol acyltransferase (1-16:0, 2-16:1, 3-18:0), ER membrane (EC 2.3.1.20, 2.3.1.22, 2.3.1.26), encoded by DGA1 [YOR245C].
- oleoyl-CoA + diglyceride (1-16:0, 2-16:1) → CoA + triglyceride (1-16:0, 2-16:1, 3-18:1) in the endoplasmic reticulum membrane. diacylglycerol acyltransferase (1-16:0, 2-16:1, 3-18:1), ER membrane (EC 2.3.1.20, 2.3.1.22, 2.3.1.26), encoded by ARE1 [YCR048W].
- triglyceride (1-16:0, 2-16:1, 3-18:1) + 1-acylglycerophosphoethanolamine (16:0) → diglyceride (1-16:0, 2-16:1) + phosphatidylethanolamine (1-16:0, 2-18:1) in the endoplasmic reticulum membrane. PE (1-16:0, 2-18:1) diacylglycerol (1-16:0, 2-16:1) acyltransferase, ER membrane (reversible) (EC 2.3.1.158), encoded by LRO1 [YNR008W].
- oleoyl-CoA + diglyceride (1-16:0, 2-16:1) → CoA + triglyceride (1-16:0, 2-16:1, 3-18:1) in the endoplasmic reticulum membrane. diacylglycerol acyltransferase (1-16:0, 2-16:1, 3-18:1), ER membrane (EC 2.3.1.20, 2.3.1.22, 2.3.1.26), encoded by ARE2 [YNR019W].
- triglyceride (1-16:0, 2-16:1, 3-18:1) + 1-acylglycerophosphoethanolamine (16:1) → diglyceride (1-16:0, 2-16:1) + phosphatidylethanolamine (1-16:1, 2-18:1) in the endoplasmic reticulum membrane. PE (1-16:1, 2-18:1) diacylglycerol (1-16:0, 2-16:1) acyltransferase, ER membrane (reversible) (EC 2.3.1.158), encoded by LRO1 [YNR008W].
- oleoyl-CoA + diglyceride (1-16:0, 2-16:1) → CoA + triglyceride (1-16:0, 2-16:1, 3-18:1) in the endoplasmic reticulum membrane. diacylglycerol acyltransferase (1-16:0, 2-16:1, 3-18:1), ER membrane (EC 2.3.1.20, 2.3.1.22, 2.3.1.26), encoded by DGA1 [YOR245C].
- triglyceride (1-16:0, 2-16:1, 3-18:1) + 1-acylglycerophosphoethanolamine (18:0) → diglyceride (1-16:0, 2-16:1) + phosphatidylethanolamine (1-18:0, 2-18:1) in the endoplasmic reticulum membrane. PE (1-18:0, 2-18:1) diacylglycerol (1-16:0, 2-16:1) acyltransferase, ER membrane (reversible) (EC 2.3.1.158), encoded by LRO1 [YNR008W].
- H+ + diglyceride (1-16:0, 2-16:1) + CTP → phosphatidate (1-16:0, 2-16:1) + CDP in the endoplasmic reticulum membrane. DAG kinase (1-16:0, 2-16:1), ER membrane (EC 2.7.1.174), encoded by DGK1 [YOR311C].
- diglyceride (1-16:0, 2-16:1) + CDP-ethanolamine → H+ + CMP + phosphatidylethanolamine (1-16:0, 2-16:1) in the endoplasmic reticulum membrane. ethanolaminephosphotransferase (1-16:0, 2-16:1), ER membrane (EC 2.7.8.1, 2.7.8.2), encoded by EPT1 [YHR123W].
- phosphatidylethanolamine (1-16:0, 2-16:1) + S-adenosyl-L-methionine → H+ + S-adenosyl-L-homocysteine + phosphatidyl-N-methylethanolamine (1-16:0, 2-16:1) in the endoplasmic reticulum membrane. PE methyltransferase (1-16:0, 2-16:1), ER membrane (EC 2.1.1.17, 2.1.1.71), encoded by CHO2 [YGR157W].
- S-adenosyl-L-methionine + phosphatidyl-N-methylethanolamine (1-16:0, 2-16:1) → H+ + S-adenosyl-L-homocysteine + phosphatidyl-N,N-dimethylethanolamine (1-16:0, 2-16:1) in the endoplasmic reticulum membrane. phosphatidyl-N-methylethanolamine methyltransferase (1-16:0, 2-16:1), ER membrane (EC 2.1.1.17, 2.1.1.71), encoded by OPI3 [YJR073C].
- S-adenosyl-L-methionine + phosphatidyl-N,N-dimethylethanolamine (1-16:0, 2-16:1) → H+ + S-adenosyl-L-homocysteine + phosphatidylcholine (1-16:0, 2-16:1) in the endoplasmic reticulum membrane. phosphatidyl-N,N-dimethylethanolamine methyltransferase (1-16:0, 2-16:1), ER membrane (EC 2.1.1.17, 2.1.1.71), encoded by OPI3 [YJR073C].
- diglyceride (1-16:0, 2-16:1) + phosphatidylcholine (1-16:0, 2-16:1) → triglyceride (1-16:0, 2-16:1, 3-16:1) + 1-acylglycerophosphocholine (16:0) in the endoplasmic reticulum membrane. PC (1-16:0, 2-16:1) diacylglycerol (1-16:0, 2-16:1) acyltransferase, ER membrane (EC 2.3.1.158), encoded by LRO1 [YNR008W].
- triglyceride (1-16:0, 2-16:1, 3-16:1) + 1-acylglycerophosphoethanolamine (18:1) → diglyceride (1-16:0, 2-16:1) + phosphatidylethanolamine (1-18:1, 2-16:1) in the endoplasmic reticulum membrane. PE (1-18:1, 2-16:1) diacylglycerol (1-16:0, 2-16:1) acyltransferase, ER membrane (reversible) (EC 2.3.1.158), encoded by LRO1 [YNR008W].
- diglyceride (1-16:0, 2-16:1) + CDP-choline → H+ + CMP + phosphatidylcholine (1-16:0, 2-16:1) in the endoplasmic reticulum membrane. cholinephosphotransferase (1-16:0, 2-16:1), ER membrane (EC 2.7.8.1, 2.7.8.2), encoded by EPT1 [YHR123W].
- diglyceride (1-16:1, 2-16:1) + phosphatidylcholine (1-16:0, 2-16:1) → triglyceride (1-16:1, 2-16:1, 3-16:1) + 1-acylglycerophosphocholine (16:0) in the endoplasmic reticulum membrane. PC (1-16:0, 2-16:1) diacylglycerol (1-16:1, 2-16:1) acyltransferase, ER membrane (EC 2.3.1.158), encoded by LRO1 [YNR008W].
- triglyceride (1-16:1, 2-16:1, 3-16:1) + 1-acylglycerophosphoethanolamine (16:0) → diglyceride (1-16:1, 2-16:1) + phosphatidylethanolamine (1-16:0, 2-16:1) in the endoplasmic reticulum membrane. PE (1-16:0, 2-16:1) diacylglycerol (1-16:1, 2-16:1) acyltransferase, ER membrane (reversible) (EC 2.3.1.158), encoded by LRO1 [YNR008W].
- palmitoyl-CoA + diglyceride (1-16:1, 2-16:1) → CoA + triglyceride (1-16:1, 2-16:1, 3-16:0) in the endoplasmic reticulum membrane. diacylglycerol acyltransferase (1-16:1, 2-16:1, 3-16:0), ER membrane (EC 2.3.1.20, 2.3.1.22, 2.3.1.26), encoded by ARE1 [YCR048W].
- palmitoyl-CoA + diglyceride (1-16:1, 2-16:1) → CoA + triglyceride (1-16:1, 2-16:1, 3-16:0) in the endoplasmic reticulum membrane. diacylglycerol acyltransferase (1-16:1, 2-16:1, 3-16:0), ER membrane (EC 2.3.1.20, 2.3.1.22, 2.3.1.26), encoded by ARE2 [YNR019W].
- palmitoyl-CoA + diglyceride (1-16:1, 2-16:1) → CoA + triglyceride (1-16:1, 2-16:1, 3-16:0) in the endoplasmic reticulum membrane. diacylglycerol acyltransferase (1-16:1, 2-16:1, 3-16:0), ER membrane (EC 2.3.1.20, 2.3.1.22, 2.3.1.26), encoded by DGA1 [YOR245C].
- palmitoleoyl-CoA(4-) + diglyceride (1-16:1, 2-16:1) → CoA + triglyceride (1-16:1, 2-16:1, 3-16:1) in the endoplasmic reticulum membrane. diacylglycerol acyltransferase (1-16:1, 2-16:1, 3-16:1), ER membrane (EC 2.3.1.20, 2.3.1.22, 2.3.1.26), encoded by ARE1 [YCR048W].
- triglyceride (1-16:1, 2-16:1, 3-16:1) + 1-acylglycerophosphoethanolamine (16:1) → diglyceride (1-16:1, 2-16:1) + phosphatidylethanolamine (1-16:1, 2-16:1) in the endoplasmic reticulum membrane. PE (1-16:1, 2-16:1) diacylglycerol (1-16:1, 2-16:1) acyltransferase, ER membrane (reversible) (EC 2.3.1.158), encoded by LRO1 [YNR008W].
- palmitoleoyl-CoA(4-) + diglyceride (1-16:1, 2-16:1) → CoA + triglyceride (1-16:1, 2-16:1, 3-16:1) in the endoplasmic reticulum membrane. diacylglycerol acyltransferase (1-16:1, 2-16:1, 3-16:1), ER membrane (EC 2.3.1.20, 2.3.1.22, 2.3.1.26), encoded by ARE2 [YNR019W].
- triglyceride (1-16:1, 2-16:1, 3-16:1) + 1-acylglycerophosphoethanolamine (18:0) → diglyceride (1-16:1, 2-16:1) + phosphatidylethanolamine (1-18:0, 2-16:1) in the endoplasmic reticulum membrane. PE (1-18:0, 2-16:1) diacylglycerol (1-16:1, 2-16:1) acyltransferase, ER membrane (reversible) (EC 2.3.1.158), encoded by LRO1 [YNR008W].
- palmitoleoyl-CoA(4-) + diglyceride (1-16:1, 2-16:1) → CoA + triglyceride (1-16:1, 2-16:1, 3-16:1) in the endoplasmic reticulum membrane. diacylglycerol acyltransferase (1-16:1, 2-16:1, 3-16:1), ER membrane (EC 2.3.1.20, 2.3.1.22, 2.3.1.26), encoded by DGA1 [YOR245C].
- triglyceride (1-16:1, 2-16:1, 3-16:1) + 1-acylglycerophosphoethanolamine (18:1) → diglyceride (1-16:1, 2-16:1) + phosphatidylethanolamine (1-18:1, 2-16:1) in the endoplasmic reticulum membrane. PE (1-18:1, 2-16:1) diacylglycerol (1-16:1, 2-16:1) acyltransferase, ER membrane (reversible) (EC 2.3.1.158), encoded by LRO1 [YNR008W].
- stearoyl-CoA + diglyceride (1-16:1, 2-16:1) → CoA + triglyceride (1-16:1, 2-16:1, 3-18:0) in the endoplasmic reticulum membrane. diacylglycerol acyltransferase (1-16:1, 2-16:1, 3-18:0), ER membrane (EC 2.3.1.20, 2.3.1.22, 2.3.1.26), encoded by ARE1 [YCR048W].
- stearoyl-CoA + diglyceride (1-16:1, 2-16:1) → CoA + triglyceride (1-16:1, 2-16:1, 3-18:0) in the endoplasmic reticulum membrane. diacylglycerol acyltransferase (1-16:1, 2-16:1, 3-18:0), ER membrane (EC 2.3.1.20, 2.3.1.22, 2.3.1.26), encoded by ARE2 [YNR019W].